One subsystem of 1414851.3 (emmamglass/ProbioticsAndWomensHealth), a genome-scale metabolic model of Pelistega indica: 4 reactions and 8 genes.
The model file names no subsystems; reactions are grouped by the subsystem or pathway that their identifiers have in BiGG, VMH, KEGG or MetaCyc, so a group may be only a fragment of its pathway.
The model names genes by KEGG entries, such as teg:KUK_1307. These are probably homologs, not this organism's own genes.

1. glutarate-semialdehyde:NAD+ oxidoreductase, EC 1.2.1.20
   5-Oxopentanoate + H2O + NAD <=> Glutarate + NADH + 2 H+  (cytosol)
   Genes: teg:KUK_1307 or salv:SALWKB2_0719 or our:CEQ07_01290

2. L-lysine 6-monooxygenase (NADPH), EC 1.14.13.59
   NADPH + O2 + L-Lysine => N6-Hydroxy-L-lysine + H2O + NADP  (cytosol)
   Genes: hel:HELO_2824 or mme:Marme_2744

3. L-3-Aminobutyryl-CoA ammonia-lyase, EC 4.3.1.14
   L-3-Aminobutyryl-CoA => NH3 + Crotonyl-CoA  (cytosol)
   Genes: sth:STH63

4. D-Lysine:2-oxocarboxylate aminotransferase, EC 2.6.1.21
   D-Lysine + 2-Oxo acid <=> 2-Oxo-6-aminocaproate + D-Amino acid  (cytosol)
   Genes: our:CEQ07_10165 or ais:BUW96_24615

Subsystem: Lysine degradation